One subsystem of Path2Models BMID000000141196, a genome-scale metabolic model of Frankia sp. (strain CcI3): 38 reactions and 23 genes.
The model assigns no subsystems; reactions are grouped by the KEGG pathway of their KEGG reaction, so a group may be only a fragment of its pathway. Arrows are two-way because the pipeline did not curate directions.

1. Acyl-[acyl-carrier-protein],hydrogen-donor:oxygen oxidoreductase, EC 1.14.19.2
   Oleoyl-[acyl-carrier protein] + 2 H2O + an oxidized electron acceptor <=> Octadecanoyl-[acyl-carrier protein] + AH2 + dioxygen  (intracellular)
   Genes: Francci3_0307 or Francci3_3960
   KEGG R03370

2. R07765, EC 1.3.1.93
   H(+) + NADH(2-) + (2E)-Octadecenoyl-[acp] <=> Octadecanoyl-[acyl-carrier protein] + NAD(+)  (intracellular)
   Genes: Francci3_1894
   KEGG R07765

3. Hexadecanoyl-[acyl-carrier protein]:malonyl-CoA C-acyltransferase(decarboxylating, oxoacyl- and enoyl-reducing), EC 1.3.1.9, 2.3.1.86
   H(+) + NADH(2-) + trans-Hexadec-2-enoyl-[acp] <=> NAD(+) + palmitoyl-[acyl-carrier protein]  (intracellular)
   Genes: Francci3_1894
   KEGG R04969

4. R07762, EC 2.3.1.179, 2.3.1.199, 2.3.1.41
   CO(2) + 3-Oxostearoyl-[acp] + holo-[acyl-carrier protein] <=> carboxyacetyl-[acyl-carrier protein] + palmitoyl-[acyl-carrier protein]  (intracellular)
   Genes: Francci3_1934 or Francci3_2092 or Francci3_2596 or Francci3_3484
   KEGG R07762

5. R08161, EC 1.14.19.2
   2 H2O + an oxidized electron acceptor + Hexadecenoyl-[acyl-carrier protein] <=> AH2 + dioxygen + palmitoyl-[acyl-carrier protein]  (intracellular)
   Genes: Francci3_0307
   KEGG R08161

6. Hexadecanoyl-[acyl-carrier protein:malonyl-CoA C-acyltransferase(decarboxylating, oxoacyl- and enoyl-reducing and thioester-hydrolysing), EC 1.3.1.10, 2.3.1.85
   H(+) + trans-Hexadec-2-enoyl-[acp] + NADPH <=> NADP(+) + palmitoyl-[acyl-carrier protein]  (intracellular)
   Genes: Francci3_1894
   KEGG R04970

7. R07763, EC 1.1.1.100
   H(+) + 3-Oxostearoyl-[acp] + NADPH <=> 3-Hydroxyoctadecanoyl-[acp] + NADP(+)  (intracellular)
   Genes: Francci3_1897 or Francci3_2119
   KEGG R07763

8. (3R)-3-Hydroxypalmitoyl-[acyl-carrier-protein]:NADP+ oxidoreductase, EC 1.1.1.100, 2.3.1.85, 2.3.1.86
   H(+) + 3-oxopalmitoyl-[acyl-carrier protein] + NADPH <=> (3R)-3-Hydroxypalmitoyl-[acyl-carrier protein] + NADP(+)  (intracellular)
   Genes: Francci3_1897 or Francci3_2119
   KEGG R04543

9. (3R)-3-Hydroxytetradecanoyl-[acyl-carrier-protein]:NADP+ oxidoreductase, EC 1.1.1.100, 2.3.1.85, 2.3.1.86
   H(+) + 3-Oxotetradecanoyl-[acp] + NADPH <=> (3R)-3-Hydroxytetradecanoyl-[acyl-carrier protein] + NADP(+)  (intracellular)
   Genes: Francci3_1897 or Francci3_2119
   KEGG R04566

10. (3R)-3-Hydroxydodecanoyl-[acyl-carrier-protein]:NADP+ oxidoreductase, EC 1.1.1.100, 2.3.1.85, 2.3.1.86
   H(+) + 3-Oxododecanoyl-[acp] + NADPH <=> (R)-3-Hydroxydodecanoyl-[acp] + NADP(+)  (intracellular)
   Genes: Francci3_1897 or Francci3_2119
   KEGG R04964

11. (3R)-3-Hydroxydecanoyl-[acyl-carrier-protein]:NADP+ oxidoreductase, EC 1.1.1.100, 2.3.1.85, 2.3.1.86
   H(+) + 3-Oxodecanoyl-[acp] + NADPH <=> (3R)-3-Hydroxydecanoyl-[acyl-carrier protein] + NADP(+)  (intracellular)
   Genes: Francci3_1897 or Francci3_2119
   KEGG R04534

12. (3R)-3-Hydroxyoctanoyl-[acyl-carrier-protein]:NADP+ oxidoreductase, EC 1.1.1.100, 2.3.1.85, 2.3.1.86
   H(+) + 3-Oxooctanoyl-[acp] + NADPH <=> (3R)-3-Hydroxyoctanoyl-[acyl-carrier protein] + NADP(+)  (intracellular)
   Genes: Francci3_1897 or Francci3_2119
   KEGG R04536

13. (3R)-3-Hydroxyhexanoyl-[acyl-carrier-protein]:NADP+ oxidoreductase, EC 1.1.1.100, 2.3.1.85, 2.3.1.86
   H(+) + 3-Oxohexanoyl-[acp] + NADPH <=> (R)-3-Hydroxyhexanoyl-[acp] + NADP(+)  (intracellular)
   Genes: Francci3_1897 or Francci3_2119
   KEGG R04953

14. (3R)-3-Hydroxybutanoyl-[acyl-carrier protein]:NADP+ oxidoreductase, EC 1.1.1.100, 2.3.1.85, 2.3.1.86
   H(+) + acetoacetyl-[acyl-carrier protein] + NADPH <=> NADP(+) + (3R)-3-Hydroxybutanoyl-[acyl-carrier protein]  (intracellular)
   Genes: Francci3_1897 or Francci3_2119
   KEGG R04533

15. Tetradecanoyl-[acyl-carrier protein]:malonyl-CoA C-acyltransferase(decarboxylating, oxoacyl- and enoyl-reducing and thioester-hydrolysing), EC 1.3.1.10, 2.3.1.85
   H(+) + trans-Tetradec-2-enoyl-[acp] + NADPH <=> NADP(+) + myristoyl-[acyl-carrier protein]  (intracellular)
   Genes: Francci3_1894
   KEGG R04967

16. Tetradecanoyl-[acyl-carrier protein]:malonyl-[acyl-carrier-protein] C-acyltransferase (decarboxylating), EC 2.3.1.179, 2.3.1.180, 2.3.1.41, 2.3.1.85, 2.3.1.86
   CO(2) + 3-oxopalmitoyl-[acyl-carrier protein] + holo-[acyl-carrier protein] <=> carboxyacetyl-[acyl-carrier protein] + myristoyl-[acyl-carrier protein]  (intracellular)
   Genes: Francci3_1934 or Francci3_2092 or Francci3_2596 or Francci3_3484
   KEGG R04968

17. Acyl-[acyl-carrier-protein]:malonyl-[acyl-carrier-protein] C-acyltransferase (decarboxylating), EC 2.3.1.179, 2.3.1.180, 2.3.1.41, 2.3.1.85, 2.3.1.86
   acetyl-[acyl-carrier protein] + carboxyacetyl-[acyl-carrier protein] <=> acetoacetyl-[acyl-carrier protein] + CO(2) + holo-[acyl-carrier protein]  (intracellular)
   Genes: Francci3_0990 or Francci3_2090 or Francci3_3482 or Francci3_1934 or Francci3_2092 or Francci3_2596 or Francci3_3484
   KEGG R04355

18. acetyl-CoA:[acyl-carrier-protein] S-acetyltransferase, EC 2.3.1.179, 2.3.1.180, 2.3.1.38, 2.3.1.41, 2.3.1.85, 2.3.1.86
   CoA + acetyl-[acyl-carrier protein] <=> acetyl-CoA(4-) + holo-[acyl-carrier protein]  (intracellular)
   Genes: Francci3_0990 or Francci3_2090 or Francci3_3482 or MetaCyc_GI1F_3016_MONOMER
   KEGG R01624

19. dodecanoyl-[acyl-carrier-protein]:malonyl-[acyl-carrier-protein] C-acyltransferase (decarboxylating), EC 2.3.1.179, 2.3.1.180, 2.3.1.41, 2.3.1.85, 2.3.1.86
   CO(2) + 3-Oxotetradecanoyl-[acp] + holo-[acyl-carrier protein] <=> carboxyacetyl-[acyl-carrier protein] + a dodecanoyl-[acp]  (intracellular)
   Genes: Francci3_1934 or Francci3_2092 or Francci3_2596 or Francci3_3484
   KEGG R04726

20. Dodecanoyl-[acyl-carrier protein]:malonyl-CoA C-acyltransferase(decarboxylating, oxoacyl- and enoyl-reducing), EC 1.3.1.9, 2.3.1.86
   H(+) + NADH(2-) + trans-Dodec-2-enoyl-[acp] <=> a dodecanoyl-[acp] + NAD(+)  (intracellular)
   Genes: Francci3_1894
   KEGG R04724

21. Dodecanoyl-[acyl-carrier protein]: malonyl-CoA C-acyltransferase(decarboxylating, oxoacyl- and enoyl-reducing and thioester-hydrolysing), EC 1.3.1.10, 2.3.1.85
   H(+) + trans-Dodec-2-enoyl-[acp] + NADPH <=> NADP(+) + a dodecanoyl-[acp]  (intracellular)
   Genes: Francci3_1894
   KEGG R04725

22. Dodecanoyl-[acyl-carrier-protein] hydrolase, EC 3.1.2.14, 3.1.2.21
   H2O + a dodecanoyl-[acp] <=> H(+) + laurate + holo-[acyl-carrier protein]  (intracellular)
   KEGG R04014

23. Decanoyl-[acyl-carrier protein]:malonyl-[acyl-carrier-protein] C-acyltransferase (decarboxylating), EC 2.3.1.179, 2.3.1.180, 2.3.1.41, 2.3.1.85, 2.3.1.86
   CO(2) + 3-Oxododecanoyl-[acp] + holo-[acyl-carrier protein] <=> decanoyl-[acyl-carrier protein] + carboxyacetyl-[acyl-carrier protein]  (intracellular)
   Genes: Francci3_1934 or Francci3_2092 or Francci3_2596 or Francci3_3484
   KEGG R04963

24. Decanoyl-[acyl-carrier protein]:malonyl-CoA C-acyltransferase(decarboxylating, oxoacyl- and enoyl-reducing), EC 1.3.1.9, 2.3.1.86
   H(+) + NADH(2-) + trans-Dec-2-enoyl-[acp] <=> decanoyl-[acyl-carrier protein] + NAD(+)  (intracellular)
   Genes: Francci3_1894
   KEGG R04961

25. Decanoyl-[acyl-carrier protein]:malonyl-CoA C-acyltransferase(decarboxylating, oxoacyl- and enoyl-reducing and thioester-hydrolysing), EC 1.3.1.10, 2.3.1.85
   H(+) + trans-Dec-2-enoyl-[acp] + NADPH <=> decanoyl-[acyl-carrier protein] + NADP(+)  (intracellular)
   Genes: Francci3_1894
   KEGG R04962

26. Octanoyl-[acyl-carrier protein]:malonyl-CoA C-acyltransferase(decarboxylating, oxoacyl- and enoyl-reducing and thioester-hydrolysing), EC 1.3.1.10, 2.3.1.85
   H(+) + trans-Oct-2-enoyl-[acp] + NADPH <=> NADP(+) + octanoyl-[acyl-carrier protein]  (intracellular)
   Genes: Francci3_1894
   KEGG R04959

27. Hexanoyl-[acyl-carrier protein]:oxoacyl- and enoyl-reducing and thioester-hydrolysing), EC 1.3.1.10, 2.3.1.85
   H(+) + trans-Hex-2-enoyl-[acp] + NADPH <=> Hexanoyl-[acp] + NADP(+)  (intracellular)
   Genes: Francci3_1894
   KEGG R04956

28. hexanoyl-[acyl-carrier protein]:malonyl-[acyl-carrier-protein] C-acyltransferase (decarboxylating), EC 2.3.1.179, 2.3.1.180, 2.3.1.41, 2.3.1.85, 2.3.1.86
   CO(2) + 3-Oxooctanoyl-[acp] + holo-[acyl-carrier protein] <=> carboxyacetyl-[acyl-carrier protein] + Hexanoyl-[acp]  (intracellular)
   Genes: Francci3_1934 or Francci3_2092 or Francci3_2596 or Francci3_3484
   KEGG R04957

29. Hexanoyl-[acyl-carrier protein]:malonyl-CoA C-acyltransferase(decarboxylating, oxoacyl- and enoyl-reducing), EC 1.3.1.9, 2.3.1.86
   H(+) + NADH(2-) + trans-Hex-2-enoyl-[acp] <=> Hexanoyl-[acp] + NAD(+)  (intracellular)
   Genes: Francci3_1894
   KEGG R04955

30. Tetradecanoyl-[acyl-carrier protein]:malonyl-CoA C-acyltransferase(decarboxylating, oxoacyl- and enoyl-reducing), EC 1.3.1.9, 2.3.1.86
   H(+) + NADH(2-) + trans-Tetradec-2-enoyl-[acp] <=> myristoyl-[acyl-carrier protein] + NAD(+)  (intracellular)
   Genes: Francci3_1894
   KEGG R04966

31. Octanoyl-[acyl-carrier protein]:malonyl-CoA C-acyltransferase(decarboxylating, oxoacyl- and enoyl-reducing), EC 1.3.1.9, 2.3.1.86
   H(+) + NADH(2-) + trans-Oct-2-enoyl-[acp] <=> NAD(+) + octanoyl-[acyl-carrier protein]  (intracellular)
   Genes: Francci3_1894
   KEGG R04958

32. Butyryl-[acyl-carrier protein]:malonyl-CoA C-acyltransferase(decarboxylating, oxoacyl- and enoyl-reducing), EC 1.3.1.9, 2.3.1.86
   H(+) + NADH(2-) + But-2-enoyl-[acyl-carrier protein] <=> Butyryl-[acp] + NAD(+)  (intracellular)
   Genes: Francci3_1894
   KEGG R04429

33. butyryl-[acyl-carrier protein]:malonyl-[acyl-carrier-protein] C-acyltransferase (decarboxylating), EC 2.3.1.179, 2.3.1.180, 2.3.1.41, 2.3.1.85, 2.3.1.86
   CO(2) + 3-Oxohexanoyl-[acp] + holo-[acyl-carrier protein] <=> carboxyacetyl-[acyl-carrier protein] + Butyryl-[acp]  (intracellular)
   Genes: Francci3_1934 or Francci3_2092 or Francci3_2596 or Francci3_3484
   KEGG R04952

34. Butyryl-[acyl-carrier protein]:malonyl-CoA C-acyltransferase(decarboxylating, oxoacyl- and enoyl-reducing and thioester-hydrolysing), EC 1.3.1.10
   H(+) + But-2-enoyl-[acyl-carrier protein] + NADPH <=> Butyryl-[acp] + NADP(+)  (intracellular)
   Genes: Francci3_1894
   KEGG R04430

35. Octanoyl-[acyl-carrier protein]:malonyl-[acyl-carrier-protein] C-acyltransferase (decarboxylating), EC 2.3.1.179, 2.3.1.180, 2.3.1.41, 2.3.1.85, 2.3.1.86
   CO(2) + 3-Oxodecanoyl-[acp] + holo-[acyl-carrier protein] <=> carboxyacetyl-[acyl-carrier protein] + octanoyl-[acyl-carrier protein]  (intracellular)
   Genes: Francci3_1934 or Francci3_2092 or Francci3_2596 or Francci3_3484
   KEGG R04960

36. Malonyl-CoA:[acyl-carrier-protein] S-malonyltransferase, EC 2.3.1.0, 2.3.1.39, 2.3.1.85, 2.3.1.86
   CoA + carboxyacetyl-[acyl-carrier protein] <=> malonyl-CoA(5-) + holo-[acyl-carrier protein]  (intracellular)
   Genes: Francci3_3481
   KEGG R01626

37. Acetyl-CoA:carbon-dioxide ligase (ADP-forming), EC 6.4.1.2
   H(+) + malonyl-CoA(5-) + ADP + phosphate <=> acetyl-CoA(4-) + ATP + bicarbonate  (intracellular)
   Genes: Francci3_0649 or Francci3_2926 or Francci3_2928 or Francci3_3765 or Francci3_0698 or Francci3_1528
   KEGG R00742

38. Palmitate:CoA ligase (AMP-forming), EC 6.2.1.12, 6.2.1.3
   diphosphate(3-) + AMP + palmitoyl-CoA <=> palmitate + CoA + ATP  (intracellular)
   Genes: Francci3_2245 or Francci3_3097 or MetaCyc_GI1F_1840_MONOMER
   KEGG R01280

Genes: Francci3_0307, Francci3_3960, Francci3_1894, Francci3_1934, Francci3_2092, Francci3_2596, Francci3_3484, Francci3_1897, Francci3_2119, Francci3_0990, Francci3_2090, Francci3_3482, MetaCyc_GI1F_3016_MONOMER, Francci3_3481, Francci3_2245, Francci3_3097, MetaCyc_GI1F_1840_MONOMER, Francci3_0649, Francci3_2926, Francci3_2928, Francci3_3765, Francci3_0698, Francci3_1528

Subsystem: Fatty acid biosynthesis